877415.0 (lanl/friendlyNets): Histidine metabolism
Organism: Erysipelotrichaceae bacterium NK3D112
10 reactions and 12 genes.
The model file names no subsystems; reactions are grouped by the subsystem or pathway that their identifiers have in BiGG, VMH, KEGG or MetaCyc, so a group may be only a fragment of its pathway.

reaction | equation | compartment | EC | gene rule | PMID
5-Amino-2-oxopentanoate:2-oxoglutarate aminotransferase | 2-Oxoglutarate + L-histidinol-phosphate <=> imidazole acetol-phosphate + L-Glutamate | cytosol | 2.6.1.9 | MCR4633960.1 | -
1-(5-phospho-D-ribosyl)-ATP:diphosphate phospho-alpha-D-ribosyl-transferase | ATP + PRPP => Phosphoribosyl-ATP + PPi + H+ | cytosol | 2.4.2.17 | MCR4633938.1 or MCR4633962.1 | -
Phosphoribosyl-ATP pyrophosphohydrolase | H2O + Phosphoribosyl-ATP => PPi + 2 H+ + Phosphoribosyl-AMP | cytosol | 3.6.1.31 | MCR4633955.1 | -
1-(5-phospho-D-ribosyl)-AMP 1,6-hydrolase | Phosphoribosyl-AMP + H2O <=> phosphoribosylformiminoaicar-phosphate | cytosol | 3.5.4.19 | MCR4633955.1 | -
N-(5'-Phospho-D-ribosylformimino)-5-amino-1- (5''-phospho-D-ribosyl)-4-imidazolecarboxamide ketol-isomerase | H+ + phosphoribosylformiminoaicar-phosphate <=> phosphoribulosylformimino-AICAR-phosphate | cytosol | 5.3.1.16 | MCR4633957.1 | -
Imidazole-glycerol-3-phosphate synthase | L-Glutamine + phosphoribulosylformimino-AICAR-phosphate => D-erythro-imidazol-glycerol-phosphate + L-Glutamate + 2 H+ + AICAR | cytosol | 2.4.2.-, 4.1.3.-, 4.3.2.10 | MCR4633956.1 or MCR4633958.1 | -
D-erythro-1-(Imidazol-4-yl)glycerol 3-phosphate hydro-lyase | D-erythro-imidazol-glycerol-phosphate => H2O + imidazole acetol-phosphate | cytosol | 4.2.1.19 | MCR4633959.1 | -
L-Histidinol-phosphate phosphohydrolase | H2O + L-histidinol-phosphate => L-Histidinol + Phosphate | cytosol | 3.1.3.15 | MCR4634490.1 or MCR4634258.1 | -
L-Histidinol:NAD+ oxidoreductase | NAD + L-Histidinol <=> L-Histidinal + NADH + H+ | cytosol | 1.1.1.23 | MCR4633939.1 or MCR4633961.1 | -
L-Histidinal:NAD+ oxidoreductase | H2O + NAD + L-Histidinal => L-Histidine + NADH + 2 H+ | cytosol | 1.1.1.23 | MCR4633939.1 or MCR4633961.1 | -